AGORA2 Helicobacter pylori Hp P 74, a genome-scale metabolic model of Helicobacter pylori Hp P 74: subsystems with one or two reactions
Reactions are grouped by the subsystem they have in other AGORA2 strains.

Ascorbate and aldarate metabolism
1. 2-Dehydro-3-deoxy-L-arabinonate hydro-lyase (2DDPENTHL), EC 4.2.1.43
   2-Dehydro-3-deoxy-L-pentonate -> 2,5-Dioxopentanoate + H2O  (cytoplasm)
   Genes: AYS53_RS01220 or WP_000659789.1
2. L-Gulono-1,4-lactone lactonohydrolase (LGCN14LACH)
   L-gulono-1,4-lactone + H2O <-> L-gulonate + H+  (cytoplasm)
   Genes: WP_000173986.1

Benzoate degradation
1. 4-oxalocrotonate tautomerase (2HMCOXT), EC 5.3.2.6
   2-Hydroxymuconate <-> 4-Oxalocrotonate  (cytoplasm)
   Genes: AYS53_RS07405

Butanoate metabolism
1. 2-hydroxyglutarate dehydrogenase (2HYDOGDH), EC 1.1.99.2
   2-Oxoglutarate + H+ + NADH <-> 2-hydroxyglutarate + NAD+  (cytoplasm)
   Genes: WP_000285083.1 or AYS53_RS01470

Zeatin biosynthesis
1. 2-Isopentenyl-diphosphate:ATP delta2-isopentenyltransferase (2IPDPIPT)
   ATP + Dimethylallyl diphosphate + H+ <-> Isopentenyladenosine-5-triphosphate + Diphosphate  (cytoplasm)
   Genes: AYS53_RS01930 or WP_000636071.1
2. 2-Isopentenyl-diphosphate:ADP delta2-isopentenyltransferase (IPDPIPT)
   ADP + Dimethylallyl diphosphate + H+ <-> Isopnetenyladenosine-5-diphosphate + Diphosphate  (cytoplasm)
   Genes: WP_000636071.1 or AYS53_RS01930

Carbon fixation pathways in prokaryotes
1. 3-Hydroxypropionyl-CoA hydro-lyase (3HPCOAHL)
   3-hydroxypropanoyl-CoA(4-) <-> H2O + acryloyl-CoA(4-)  (cytoplasm)
   Genes: AYS53_RS03280 or WP_001124089.1

Aminobenzoate degradation
1. 4 hydroxybenzoate carboxy lyase phenol forming (4HBZCL)
   4-hydroxybenzoate + H+ <-> CO2 + Phenol  (cytoplasm)
   Genes: WP_000226236.1
2. Acylamide aminohydrolase (BZAMAH), EC 3.5.1.4
   Benzamide + H2O -> benzoate + Ammonium  (cytoplasm)
   Genes: AYS53_RS04590

Plant polysaccharide degradation
1. UDP-apiose:apigenin 7-O-beta-D-glucoside 2-O-beta-D-apiofuranosyltransferase (ABGAFT)
   Apigenin 7-O-beta-D-glucoside + UDP-apiose <-> Apigenin 7-O-[beta-D-apiosyl-(1->2)-beta-D-glucoside] + H+ + UDP  (cytoplasm)
   Genes: AYS53_RS04525

Steroid metabolism
1. Acetyl-CoA:cortisol O-acetyltransferase (ACCOACORAT)
   Acetyl-CoA + cortisol <-> CoA + Hydrocortisone acetate  (cytoplasm)
   Genes: WP_000886338.1

Nucleotide salvage pathway
1. Adenine Phosphoribosyltransferase (ADPT), EC 2.4.2.7, 2.4.2.8
   Adenine + 5-Phospho-alpha-D-ribose 1-diphosphate -> AMP + Diphosphate  (cytoplasm)
   Genes: AYS53_RS05695 or WP_001006117.1
2. Guanine Phosphoribosyltransferase (GUAPRT), EC 2.4.2.22, 2.4.2.7, 2.4.2.8
   Guanine + 5-Phospho-alpha-D-ribose 1-diphosphate -> GMP + Diphosphate  (cytoplasm)
   Genes: AYS53_RS06475

Atrazine degradation
1. biuret amidohydrolase (BUAMDH)
   Biuret + H2O <-> Allophanate + Ammonium  (cytoplasm)
   Genes: WP_001185826.1 or AYS53_RS06770
2. Biuret amidohydrolase (BURTADH)
   Biuret + H2O + H+ <-> CO2 + Ammonium + Urea  (cytoplasm)
   Genes: AYS53_RS06770 or WP_001185826.1

Transport, extracellular
1. Benzamide diffusion extracellular to periplasm (BZAMtex)
   Benzamide [extracellular] <-> Benzamide [periplasm]

C5-branched dibasic acid metabolism
1. (3S)-citryl-CoA oxaloacetate-lyase (acetyl-CoA-forming) (CCOAOAAL)
   (3S)-Citryl-CoA <-> Acetyl-CoA + H+ + Oxaloacetate  (cytoplasm)
   Genes: AYS53_RS04585 or WP_000208869.1

Oxidative phosphorylation
1. Cytochrome c peroxidase (CCP), EC 1.11.1.5
   2 Ferrocytochrome C + Hydrogen peroxide + 2 H+ -> 2 Ferricytochrome c + 2 H2O  (cytoplasm)
   Genes: WP_000881284.1
2. Inorganic Diphosphatase (PPA), EC 3.6.1.1
   H2O + Diphosphate -> H+ + 2 phosphate  (cytoplasm)
   Genes: WP_001046992.1 or AYS53_RS05940

Squalene and cholesterol synthesis
1. Diphosphomevalonate Decarboxylase, Cytosol (DPMVDc)
   (R)-5-Diphosphomevalonate + ATP -> ADP + CO2 + Isopentenyl diphosphate + phosphate  (cytoplasm)
   Genes: WP_001861428.1
2. (2E,6E)-farnesyl-diphosphate diphosphate-lyase(alpha-farnesene-forming) (FDPDPL)
   Farnesyl diphosphate <-> alpha-Farnesene + Diphosphate  (cytoplasm)
   Genes: WP_001093993.1 or AYS53_RS06155

tRNA Charging
1. glutamyl-tRNA reductase (GLUTRR), EC 1.2.1.70
   L-Glutamyl-tRNA(Glu) + H+ + NADPH -> L-Glutamate 1-semialdehyde + NADP+ + tRNA (Glu)  (cytoplasm)
   Genes: WP_000418393.1 or AYS53_RS04325
2. Glutamyl-tRNA synthetase (GLUTRS), EC 6.1.1.17
   ATP + L-glutamate + tRNA (Glu) -> AMP + L-Glutamyl-tRNA(Glu) + Diphosphate  (cytoplasm)
   Genes: AYS53_RS05370

Glyoxylate and dicarboxylate metabolism
1. Glycolate oxidase (GLYCTO1), EC 1.1.3.15
   glycolate + O2 -> glyoxylate + Hydrogen peroxide  (cytoplasm)
   Genes: AYS53_RS05530
2. (S)-2-Hydroxy-acid:oxygen 2-oxidoreductase (HAOR)
   O2 + (S)-2-Hydroxy acid <-> 2-Oxocarboxylate + Hydrogen peroxide  (cytoplasm)
   Genes: AYS53_RS05530

Geraniol degradation
1. geranial:NAD+ oxidoreductase (GRNLOR)
   H2O + NAD+ + trans-Citral <-> Geranic acid + 2 H+ + NADH  (cytoplasm)
   Genes: WP_000860876.1 or AYS53_RS01670

Sphingolipid metabolism
1. Sphingomyelin Phosphodiesterase (HMR_0795), EC 3.1.4.12
   H2O + sphingomyelin betaine -> choline phosphate(1-) + N-acylsphingosine + H+  (cytoplasm)
   Genes: AYS53_RS01510

Selenoamino acid metabolism
1. Cystathionine Gamma-Lyase (HMR_7137), EC 4.4.1.1
   H2O + selenomethionine <-> 2-Oxobutanoate + Methaneselenol + Ammonium  (cytoplasm)
   Genes: 992091.3.329.peg
2. Selanocystathionine Beta-Synthase (SELCYSTS), EC 4.2.1.22
   Selenohomocysteine + L-serine -> H2O + Selenocystathionine  (cytoplasm)
   Genes: AYS53_RS01525

Histidine metabolism
1. iad[c] amidohydrolase (INHINDH), EC 3.5.1.4
   H2O + Indole-3-acetamide -> indole-3-acetate + Ammonium  (cytoplasm)
   Genes: AYS53_RS04590
2. Imidazolonepropionase (IZPN), EC 3.5.2.7
   4-Imidazolone-5-propanoate + H2O -> N-Formimidoyl-L-glutamate + H+  (cytoplasm)
   Genes: WP_000604379.1 or AYS53_RS00665

Taurine and hypotaurine metabolism
1. 3-Sulfoalanine Carboxy-Lyase (LCYSTCBOXL), EC 4.1.1.15, 4.1.1.29
   L-cysteate(1-) + H+ -> CO2 + Taurine  (cytoplasm)
   Genes: WP_001158589.1 or AYS53_RS02930
2. L-arginine:taurine amidinotransferase (TAUAT)
   L-arginine + Taurine <-> Ornithine + Taurocyamine  (cytoplasm)
   Genes: AYS53_RS00455 or WP_001155004.1

Histone phosphorylation
1. [Protein]-L-serine epimerase (LSERE)
   Protein serine <-> [Protein]-D-serine  (cytoplasm)
   Genes: AYS53_RS05585 or WP_000690295.1

Limonene and pinene degradation
1. cis-2-Methyl-5-isopropylhexa-2,5-dienal dehydrogenase (MIPHDDH)
   cis-2-Methyl-5-isopropylhexa-2,5-dienal + H2O + NAD+ <-> cis-2-Methyl-5-isopropylhexa-2,5-dienoic acid + 2 H+ + NADH  (cytoplasm)
   Genes: WP_000860876.1 or AYS53_RS01670
2. trans-2-Methyl-5-isopropylhexa-2,5-dienal dehydrogenase (TMIPHDH)
   H2O + NAD+ + trans-2-Methyl-5-isopropylhexa-2,5-dienal <-> 2 H+ + NADH + trans-2-Methyl-5-isopropylhexa-2,5-dienoic acid  (cytoplasm)
   Genes: AYS53_RS01670 or WP_000860876.1

Naphthalene degradation
1. Spore photoproduct lyase (EC 4.1.99.-) (NP2MSUCCS)
   2-Methylnaphthalene + Fumarate -> Naphthyl-2-methyl-succinic acid  (cytoplasm)
   Genes: WP_000603450.1

Cyanoamino acid metabolism
1. (Z)-phenylacetaldehyde-oxime hydro-lyase (PACALDOHL)
   (Z)-Phenylacetaldehyde oxime <-> Benzyl cyanide + H2O  (cytoplasm)
   Genes: WP_000917909.1 or AYS53_RS07485

Vitamin A metabolism
1. Retinol Dehydrogenase (All-Trans) (RDH1), EC 1.1.1.1, 1.1.1.105
   NAD+ + All-trans-Retinol <-> H+ + NADH + All-trans-Retinal  (cytoplasm)
   Genes: AYS53_RS03300
2. Retinol Isomerase (11-Cis) (RETI1), EC 5.2.1.7
   All-trans-Retinol <-> 11-cis-retinol  (cytoplasm)
   Genes: WP_000161038.1

Starch and sucrose metabolism
1. Sucrose:sucrose 1F-beta-D-fructosyltransferase (S1FBFRCTSLT)
   2 Sucrose <-> 1F-beta-D-Fructosylsucrose + D-glucose  (cytoplasm)
   Genes: WP_000559472.1

Isoquinoline alkaloid biosynthesis
1. S-Adenosyl-L-methionine:unsaturated-phospholipid methyltransferase (SALMMT)
   S-Adenosyl-L-methionine + Phospholipid olefinic fatty acid <-> S-Adenosyl-L-homocysteine + H+ + Phospholipid methylene fatty acid  (cytoplasm)
   Genes: AYS53_RS00395

Others
1. Peptide-methionine thioredoxin-disulfide S-oxidoreductase (TRDOXOX)
   H2O + Peptide-L-methionine + Oxidized thioredoxin <-> Peptide-L-methionine (R)-S-oxide + Reduced thioredoxin  (cytoplasm)
   Genes: AYS53_RS04245 or WP_000866579.1

CoA catabolism
1. ATP:Pantothenate 4-Phosphotransferase (r0679), EC 2.7.1.33
   N-[(R)-pantothenoyl]-L-cysteinate + ATP <-> N-((R)-4-Phosphopantothenoyl)-L-cysteine + ADP + H+  (cytoplasm)
   Genes: WP_000016171.1

Bile acid synthesis
1. Alcohol Dehydrogenase Bile Acid Biosynthesis (r0739)
   NAD+ + 5beta-cholestane-3alpha,7alpha,26-triol <-> H+ + NADH + 3alpha,7alpha-dihydroxy-5beta-cholestan-26-al  (cytoplasm)
   Genes: AYS53_RS03300